Organism: Rattus norvegicus
Category: Metabolite Pathway / Metabolic
Propagated by homology from SMP0017342

## Summary
A triglyceride (TG, triacylglycerol, TAG, or triacylglyceride) is an ester derived from glycerol and three fatty acids. Triglycerides are the main constituents of body fat in humans and other animals, as well as vegetable fat. They are also present in the blood to enable the bidirectional transference of adipose fat and blood glucose from the liver, and are a major component of human skin oils. (Wikipedia) De novo biosynthesis of triglycerides is also known as the phosphatidic acid pathway, and it is mainly associated with the liver and adipose tissue. All membrane-localized enzymes are coloured dark green in the image. First, dihydroxyacetone phosphate (or glycerone phosphate) from glycolysis is used by the cytosolic enzyme glycerol-3-phosphate dehydrogenase [NAD(+)] to synthesize sn-glycerol 3-phosphate. Second, the mitochondrial outer membrane enzyme glycerol-3-phosphate acyltransferase esterifies an acyl-group to the sn-1 position of sn-glycerol 3-phosphate to form 1-acyl-sn-glycerol 3-phosphate (lysophosphatidic acid or LPA). The next three steps are localized to the endoplasmic reticulum membrane. The enzyme 1-acyl-sn-glycerol-3-phosphate acyltransferase converts LPA into phosphatidic acid (1,2-diacyl-sn-glycerol 3-phosphate) by esterifying an acyl-group to the sn-2 position of the glycerol backbone. Next, magnesium-dependent phosphatidate phosphatase catalyzes the conversion of phosphatidic acid into diacylglycerol. Last, the enzyme diacylglycerol O-acyltransferase synthesizes triacylglycerol from diacylglycerol and a fatty acyl-CoA.

## Proteins
Glycerol-3-phosphate dehydrogenase [NAD(+)], cytoplasmic (Gpd1, Q5I0F4)

## Metabolites
Coenzyme A; DG(15:0/18:3(6Z,9Z,12Z)/0:0); Dihydroxyacetone phosphate; Glycerol 3-phosphate; Hydrogen Ion; Linoleoyl-CoA; LysoPA(15:0/0:0); NAD; NADH; PA(15:0/18:3(6Z,9Z,12Z)); Pentadecanoyl-CoA; Phosphate; TG(15:0/18:3(6Z,9Z,12Z)/18:2(9Z,12Z)); Water; γ-Linolenoyl-CoA

## Reactions among these elements
1. Dihydroxyacetone phosphate + NADH => Glycerol 3-phosphate + NAD; enzyme: Glycerol-3-phosphate dehydrogenase [NAD(+)], cytoplasmic
2. Pentadecanoyl-CoA + Glycerol 3-phosphate => Coenzyme A + LysoPA(15:0/0:0); enzyme: Glycerol-3-phosphate acyltransferase (Gpat2), glycerol-3-phosphate acyltransferase
3. LysoPA(15:0/0:0) + γ-Linolenoyl-CoA => Coenzyme A + PA(15:0/18:3(6Z,9Z,12Z)); enzyme: 1-Acyl-sn-glycerol-3-phosphate acyltransferase
4. PA(15:0/18:3(6Z,9Z,12Z)) + Water => DG(15:0/18:3(6Z,9Z,12Z)/0:0) + Phosphate; enzyme: Phosphatidate phosphatase
5. DG(15:0/18:3(6Z,9Z,12Z)/0:0) + Linoleoyl-CoA => TG(15:0/18:3(6Z,9Z,12Z)/18:2(9Z,12Z)) + Coenzyme A; enzyme: Diacylglycerol O-acyltransferase

## References
PMID 15057822, PMID 22673903

Pathway: De Novo Triacylglycerol Biosynthesis TG(15:0/18:3(6Z,9Z,12Z)/18:2(9Z,12Z)) (SMP0167913)